One subsystem of AGORA2 Streptococcus sanguinis SK330, a genome-scale metabolic model of Streptococcus sanguinis SK330, version 2.01: 10 reactions and 22 genes.

1. S Propane 1 2 diol dehydratase, EC 4.2.1.28
   (S)-propane-1,2-diol → H2O + Propanal  (cytosol)
   Genes: (WP_002896348.1 or HMPREF9386_RS05490) or (WP_002896345.1 or HMPREF9386_RS05500) or (HMPREF9386_RS05495 or WP_002915822.1)
   MetaNetX MNXR7633

2. 2-Hydroxybutyrate:NAD+ Oxidoreductase, EC 1.1.1.27
   2-Hydroxybutyrate + NAD+ ⇌ 2-Oxobutanoate + H+ + NADH  (cytosol)
   Genes: DQM63_RS05915 [WP_002895436.1] or HMPREF9386_RS08670
   Rhea 36374; KEGG R01000; MetaNetX MNXR94796

3. 2-Oxobutanoate formate lyase, EC 2.3.1.54
   2-Oxobutanoate + CoA → Formate + Propanoyl-CoA  (cytosol)
   Genes: HMPREF9386_RS04365 or HMPREF9386_RS04585
   MetaNetX MNXR3938

4. Phosphate acetyltransferase, EC 2.3.1.8
   phosphate + Propanoyl-CoA → CoA + Propanoyl phosphate  (cytosol)
   Genes: WP_002909705.1 or HMPREF9386_RS08605
   MetaNetX MNXR4501

5. Propionate kinase, EC 2.7.2.1
   ADP + Propanoyl phosphate ⇌ ATP + Propionate  (cytosol)
   Genes: (HMPREF9386_RS00270 or WP_004189656.1 or WP_032909761.1) or HMPREF9386_RS05525
   MetaNetX MNXR4375

6. S 2 Methyl 3 oxopropanoyl CoA pyruvate carboxyltransferase
   (S)-methylmalonyl-CoA(5-) + Pyruvate ⇌ Oxaloacetate + Propanoyl-CoA  (cytosol)
   Genes: HMPREF9386_RS09240 or WP_002914992.1
   MetaNetX MNXR84576

7. Malonyl CoA pyruvate carboxytransferase
   Malonyl-CoA + Pyruvate ⇌ Acetyl-CoA + Oxaloacetate  (cytosol)
   Genes: HMPREF9386_RS09240 or WP_002914992.1
   MetaNetX MNXR14578

8. Acetoacetyl Coenzyme A:Acetate Coa-Transferase, EC 6.2.1.16
   Acetoacetate + ATP + CoA → Acetoacetyl-CoA + AMP + Diphosphate  (cytosol)
   Genes: unknown gene and HMPREF9386_RS03900
   Rhea 16120; KEGG R01357; MetaNetX MNXR95136

9. ATP:branched-chain-fatty-acid 1-phosphotransferase
   ATP + H+ + Isobutyrate, 2-Methylpropanoate ⇌ 2-Methylpropanoyl phosphate + ADP  (cytosol)
   Genes: WP_002916384.1

10. 3-Oxopropanoate:NADP+ oxidoreductase (decarboxylating, CoA-acetylating)
   CoA + 3-oxopropanoate + NADP+ ⇌ H+ + Malonyl-CoA + NADPH  (cytosol)
   Genes: WP_002915184.1 or HMPREF9386_RS08545
   MetaNetX MNXR8994

Subsystem: Propanoate metabolism